Aspergillus_nidulans.ASM1142v1-M--35.009554676422326 (zoey-rw/soil_microbe_GEMs): Galactose metabolism
Organism: an organism or community that the file does not name
4 reactions and 2 genes.
The model file names no subsystems; reactions are grouped by the subsystem or pathway that their identifiers have in BiGG, VMH, KEGG or MetaCyc, so a group may be only a fragment of its pathway.

- D-tagatofuranose 6-bisphosphate + UTP(4-) => H+ + D-tagatofuranose 1,6-bisphosphate + UDP(3-) in the cytosol. UTP:D-tagatose 6-phosphate 1-phosphotransferase (2.7.1.11), encoded by CBF83153.
- D-tagatofuranose 1,6-bisphosphate <=> glycerone phosphate + D-glyceraldehyde 3-phosphate(2-) in the cytosol. D-tagatose 1.6-bisphosphate D-glyceraldehyde-3-phosphate-lyase (glycerone-phosphate-forming) (4.1.2.40), no gene assigned.
- alpha-D-galactose 1-phosphate(2-) + H+ + UTP(4-) => diphosphate(3-) + UDP-alpha-D-galactose(2-) in the cytosol. UTP:D-galactose-1-phosphate uridylyltransferase (2.7.7.10), no gene assigned.
- alpha-D-galactose 1-phosphate(2-) + UDP-D-glucose(2-) <=> alpha-D-glucose 1-phosphate(2-) + UDP-alpha-D-galactose(2-) in the cytosol. UDP-glucose:D-galactose-1-phosphate uridylyltransferase (2.7.7.12), encoded by CBF70021.